One subsystem of mbry_add_from_modelseed_1 (xinlia/BuildGEM), a genome-scale metabolic model of Methylocystis bryophila: 9 reactions.
The model file names no subsystems; reactions are grouped by the subsystem or pathway that their identifiers have in BiGG, VMH, KEGG or MetaCyc, so a group may be only a fragment of its pathway.

reaction | equation | compartment | EC | gene rule | PMID
Pyridoxamine:oxygen oxidoreductase (deaminating) | PM + H2O + O2 <-> Pyridoxal + NH3 + H2O2 | cytosol | 1.4.3.5 | - | -
Pyridoxine:NADP+ 4-oxidoreductase | Pyridoxol + NADP <-> NADPH + H+ + Pyridoxal | cytosol | 1.1.1.65 | - | -
Pyridoxine:oxygen oxidoreductase (deaminating) | O2 + Pyridoxol <-> H2O2 + Pyridoxal | cytosol | 1.1.3.12, 1.4.3.5 | - | -
Pyridoxamine-5'-phosphate:oxygen oxidoreductase (deaminating) | Pyridoxamine phosphate + H2O + O2 -> Pyridoxal phosphate + NH3 + H2O2 | cytosol | 1.4.3.5 | - | -
O-Phospho-4-hydroxy-L-threonine phospho-lyase (adding water) | 4-(Phosphonooxy)-threonine + H2O -> 4-Hydroxy-L-threonine + Phosphate | cytosol | 4.2.3.1 | - | -
NAD-dependent threonine 4-phosphate dehydrogenase | NAD + 4-(Phosphonooxy)-threonine -> 2-Amino-3-oxo-4-phosphonooxybutyrate + NADH + H+ | cytosol | 1.1.1.262 | - | -
O-Phospho-4-hydroxy-L-threonine:2-oxoglutarate aminotransferase | 2-Oxoglutarate + 4-(Phosphonooxy)-threonine <-> 2-Oxo-3-hydroxy-4-phosphobutanoate + L-Glutamate | cytosol | 2.6.1.52 | - | -
pyridoxine 5'-phosphate synthase | 3-Amino-2-oxopropyl phosphate + 1-deoxy-D-xylulose5-phosphate -> 2 H2O + Phosphate + H+ + Pyridoxine phosphate | cytosol | 2.6.99.2 | - | -
Pyridoxine 5-phosphate:oxygen oxidoreductase (deaminating) | Pyridoxine phosphate + O2 -> Pyridoxal phosphate + H2O2 | cytosol | 1.4.3.5 | - | -

Subsystem: Vitamin B6 metabolism